D-galactonate degradation in an organism or community that the file does not name
Subsystem of bin_019 (David-Lee86/min-com-choc), a genome-scale metabolic model of an organism or community that the file does not name. It holds 3 reactions and 4 genes.

- D-galactonate => H2O + 2-dehydro-3-deoxy-D-galactonate in the cytosol. D-Galactonate hydro-lyase, encoded by bin_019_contig31_228659_229687_+.
- 2-dehydro-3-deoxy-D-galactonate + ATP => H+ + 2-dehydro-3-deoxy-D-galactonate 6-phosphate + ADP in the cytosol. ATP:2-dehydro-3-deoxy-galactonokinase, encoded by (bin_019_contig31_227609_228061_+) or (bin_019_contig31_227181_227549_+).
- 2-dehydro-3-deoxy-D-galactonate 6-phosphate => D-glyceraldehyde 3-phosphate + pyruvate in the cytosol. 2-Dehydro-3-deoxy-D-galactonate-6-phosphate, encoded by bin_019_contig31_228045_228662_+.